A KEGG organism pathway
Organism: Nocardiopsis sp. M1B1
Derived from the reference map by orthology, which does not show that the pathway is active here.
Only part of this genome's gene assignments is listed here.

## Reactions
- Glycerone phosphate => D-Glyceraldehyde 3-phosphate. D-Glyceraldehyde 3-phosphate <=> Glycerone phosphate (R01015, EC 5.3.1.1). Catalysed by triosephosphate isomerase (TIM): tpiA (ACSTA4_20100).

This pathway is Inositol phosphate metabolism - Nocardiopsis sp. M1B1.
KEGG pathway nocm00562
Class: Metabolism > Carbohydrate metabolism
